584657.9 (emmamglass/ProbioticsAndWomensHealth): Nitrogen metabolism
Organism: Intrasporangium chromatireducens Q5-1
6 reactions and 12 genes.
The model file names no subsystems; reactions are grouped by the subsystem or pathway that their identifiers have in BiGG, VMH, KEGG or MetaCyc, so a group may be only a fragment of its pathway.
Gene identifiers with a prefix, such as rsq:Rsph17025_0774, appear to be sequence matches in KEGG and can belong to other species.

1. reduced ferredoxin:dinitrogen oxidoreductase (ATP-hydrolysing) (rxn06874_c), EC 1.18.6.1
   16 ATP + N2 + 8 Reducedferredoxin + 16 H2O <=> 16 ADP + 16 Phosphate + 2 NH3 + 8 Oxidizedferredoxin + H2 + 6 H+  (cytosol)
   Genes: rsq:Rsph17025_0774

2. ethylnitronate:oxygen 2-oxidoreductase (nitrite-forming) (rxn14250_c), EC 1.13.12.16
   Ethylnitronate + O2 + H+ + FMNH2 <=> H2O + FMN + Acetaldehyde + Nitrite  (cytosol)
   Genes: reh:H16_B0364 or tsa:AciPR4_4073 or ica:Intca_2716 or rhz:RHPLAN_56100

3. Nitrite Reductase (No-Forming) (rxn35316_c), EC 1.7.2.1
   H+ + Nitrite + Cytochrome c2+ <=> NO + H2O + Cytochrome c3+  (cytosol)
   Genes: ica:Intca_3403 or brv:CFK39_03585

4. Nitric-Oxide:Oxidized Azurin Oxidoreductase (rxn05890_c), EC 1.7.2.1
   Oxidized azurin + H2O + NO <=> Reduced azurin + H+ + Nitrite  (cytosol)
   Genes: ica:Intca_3403 or brv:CFK39_03585

5. ATP:carbamate phosphotransferase (rxn01016_c), EC 2.7.2.2
   Carbamate + ATP <=> ADP + Carbamoylphosphate  (cytosol)
   Genes: ica:Intca_1069 or ica:Intca_1604 or ica:Intca_1603 or haxi:HAALTHF_04080n

6. Nitrile aminohydrolase (rxn00388_c), EC 3.5.5.1, 3.5.5.2, 3.5.5.5
   R-CN + 2 H2O <=> NH3 + Carboxylic acid  (cytosol)
   Genes: swi:Swit_2469